Glycolysis / Gluconeogenesis in Mitsuokella multacida
Subsystem of 52226.0 (lanl/friendlyNets), a genome-scale metabolic model of Mitsuokella multacida. It holds 15 reactions and 20 genes.
The model file names no subsystems; reactions are grouped by the subsystem or pathway that their identifiers have in BiGG, VMH, KEGG or MetaCyc, so a group may be only a fragment of its pathway.

1. ATP:oxaloacetate carboxy-lyase (transphosphorylating;phosphoenolpyruvate-forming) (rxn00247_c0), EC 4.1.1.49
   Oxaloacetate + ATP → CO2 + Phosphoenolpyruvate + ADP  (cytosol)
   Genes: WP_040635332.1

2. 2-phospho-D-glycerate hydro-lyase (phosphoenolpyruvate-forming) (rxn00459_c0), EC 4.2.1.11
   2-Phospho-D-glycerate ⇌ H2O + Phosphoenolpyruvate  (cytosol)
   Genes: WP_040635577.1

3. ATP:pyruvate 2-O-phosphotransferase (rxn00148_c0), EC 2.7.1.40
   ATP + Pyruvate → ADP + Phosphoenolpyruvate + H+  (cytosol)
   Genes: WP_118176262.1

4. Salicin 6-phosphate glucohydrolase (rxn03482_c0), EC 3.2.1.86
   H2O + Salicin-6P → beta-D-Glucose 6-phosphate + Saligenin  (cytosol)
   Genes: WP_118176368.1 or WP_118176310.1

5. beta-D-Glucose 6-phosphate ketol-isomerase (rxn02380_c0), EC 5.3.1.9
   beta-D-Glucose 6-phosphate ⇌ D-fructose-6-phosphate  (cytosol)
   Genes: WP_118176340.1

6. D-Glyceraldehyde-3-phosphate:NAD+ oxidoreductase(phosphorylating) (rxn00781_c0), EC 1.2.1.12, 1.2.1.59
   NAD + Phosphate + Glyceraldehyde3-phosphate ⇌ 1,3-Bisphospho-D-glycerate + NADH + H+  (cytosol)
   Genes: WP_005841058.1

7. ATP:3-phospho-D-glycerate 1-phosphotransferase (rxn01100_c0), EC 2.7.2.3
   ATP + 3-Phosphoglycerate ⇌ ADP + 1,3-Bisphospho-D-glycerate  (cytosol)
   Genes: WP_118175796.1

8. D-glyceraldehyde-3-phosphate aldose-ketose-isomerase (rxn00747_c0), EC 5.3.1.1
   Glyceraldehyde3-phosphate ⇌ Glycerone-phosphate  (cytosol)
   Genes: WP_005841063.1

9. Arbutin 6-phosphate glucohydrolase (rxn03481_c0), EC 3.2.1.86
   H2O + Arbutin-6P → Quinol + beta-D-Glucose 6-phosphate  (cytosol)
   Genes: WP_118176368.1 or WP_118176310.1

10. 2-Phospho-D-glycerate 2,3-phosphomutase (rxn01106_c0), EC 5.4.2.1, 5.4.2.11, 5.4.2.12
   2-Phospho-D-glycerate ⇌ 3-Phosphoglycerate  (cytosol)
   Genes: WP_118175798.1

11. Ethanol:NAD+ oxidoreductase (rxn00543_c0), EC 1.1.1.1, 1.1.1.71
   Ethanol + NAD ⇌ NADH + H+ + Acetaldehyde  (cytosol)
   Genes: WP_235268648.1 or WP_118175860.1 or WP_118175832.1

12. Acetaldehyde:NAD+ oxidoreductase (rxn00506_c0), EC 1.2.1.3, 1.2.1.5
   H2O + NAD + Acetaldehyde → NADH + Acetate + 2 H+  (cytosol)
   Genes: WP_118175830.1

13. Acetaldehyde:NADP+ oxidoreductase (rxn00507_c0), EC 1.2.1.3, 1.2.1.4, 1.2.1.5
   H2O + NADP + Acetaldehyde ⇌ NADPH + Acetate + 2 H+  (cytosol)
   Genes: WP_220450824.1

14. pyruvate:thiamin diphosphate acetaldehydetransferase (decarboxylating) (rxn00011_c0), EC 1.2.4.1, 2.2.1.6, 4.1.1.1
   Pyruvate + TPP + H+ → 2-Hydroxyethyl-ThPP + CO2  (cytosol)
   Genes: (WP_118176571.1 or WP_005839148.1) and (WP_118176570.1 or WP_118176449.1)

15. D-glucose 1-epimerase (rxn01171_c0), EC 5.1.3.3
   D-Glucose ⇌ beta-D-Glucose  (cytosol)
   Genes: WP_005843081.1

Genes: WP_040635332.1, WP_118176262.1, WP_118176368.1, WP_118176310.1, WP_005841058.1, WP_118175830.1, WP_118176340.1, WP_005841063.1, WP_118175796.1, WP_118175798.1, WP_235268648.1, WP_118175860.1, WP_118175832.1, WP_118176571.1, WP_005839148.1, WP_118176570.1, WP_118176449.1, WP_040635577.1, WP_220450824.1, WP_005843081.1